One subsystem of AGORA2 Escherichia coli O104 H4 str Ec12 0466, a genome-scale metabolic model of Escherichia coli O104 H4 str Ec12 0466, version 2.01: 3 reactions and 2 genes.

1. 3-oxoadipyl-CoA thiolase, EC 2.3.1.174
   CoA + 3-Oxoadipyl-CoA => Acetyl-CoA + Succinyl-CoA  (cytosol)

2. 1,2-dihydrodihydroxybenzoate dehydrogenase, EC 1.3.1.25
   cis-1,2-dihydroxycyclohexa-3,5-diene-1-carboxylate + NAD+ => Catechol + CO2 + H+ + NADH  (cytosol)
   Genes: WP_000347664.1

3. benzoylformate carboxy-lyase
   Benzoylformate + H+ <=> Benzaldehyde + CO2  (cytosol)
   Genes: AK818_RS03515

Subsystem: Benzoate degradation